EMBL GEMs Syntrophus gentianae DSM 8423: Transport, Outer Membrane
Organism: Syntrophus gentianae DSM 8423
21 reactions and 5 genes.
The model file names no subsystems; reactions are grouped by the subsystem or pathway that their identifiers have in BiGG, VMH, KEGG or MetaCyc, so a group may be only a fragment of its pathway.

1. 3,4DHBZt2
   3,4-Dihydroxybenzoate [extracellular space] ⇌ 3,4-Dihydroxybenzoate [periplasm]

2. 4-Hydroxybenzoate transport (extracellular)
   4-Hydroxybenzoate [extracellular space] ⇌ 4-Hydroxybenzoate [periplasm]
   Genes: WP_093883852.1

3. Arsenate transporter (extracellular to periplasm)
   Arsenate [extracellular space] ⇌ Arsenate [periplasm]
   Genes: WP_093883852.1

4. Fatty acid (dodecanoate) transport via facilitated irreversible diffusion (extracellular to periplasm)
   Dodecanoate (n-C12:0) [extracellular space] → Dodecanoate (n-C12:0) [periplasm]
   Genes: WP_093882615.1

5. Fe-enterobactin transport via ton system (extracellular)
   Fe-enterobactin [extracellular space] + H+ [periplasm] → H+ [cytosol] + Fe-enterobactin [periplasm]

6. Guanine transport via diffusion (extracellular to periplasm)
   Guanine [extracellular space] ⇌ Guanine [periplasm]
   Genes: WP_093883852.1

7. Hexadecanoate transport via facilitated irreversible diffusion (extracellular to periplasm)
   Hexadecanoate (n-C16:0) [extracellular space] → Hexadecanoate (n-C16:0) [periplasm]
   Genes: WP_093882615.1

8. Hexadecenoate transport via facilitated irreversible diffusion (extracellular to periplasm)
   Hexadecenoate (n-C16:1) [extracellular space] → Hexadecenoate (n-C16:1) [periplasm]
   Genes: WP_093882615.1

9. KDO(2)-lipid IV A transport via vector (periplasm to extracellular)
   KDO(2)-lipid IV(A) [periplasm] → KDO(2)-lipid IV(A) [extracellular space]

10. Octadecanoate transport via facilitated irreversible diffusion (extracellular to periplasm)
   Octadecanoate (n-C18:0) [extracellular space] → Octadecanoate (n-C18:0) [periplasm]
   Genes: WP_093882615.1

11. Octadecenoate (n-C18:1) transport via facilitated irreversible diffusion (extracellular to periplasm)
   Octadecenoate (n-C18:1) [extracellular space] → Octadecenoate (n-C18:1) [periplasm]
   Genes: WP_093882615.1

12. Oxalate:Formate antiporter (extracellular to periplasm)
   Oxalate [extracellular space] ⇌ Oxalate [periplasm]
   Genes: WP_093883852.1

13. Protoheme transport irreversible out via diffusion (periplasm to extracellular)
   Protoheme [periplasm] → Protoheme [extracellular space]

14. Salmochelin S4 Fe III transport via ton system extracellular
   H+ [periplasm] + Salmochelin-S4-Fe-III [extracellular space] → H+ [cytosol] + Salmochelin-S4-Fe-III [periplasm]

15. Toluene  outer membrane porin transport
   Toluene [extracellular space] ⇌ Toluene [periplasm]
   Genes: WP_093883852.1

16. Tetradecanoate transport via facilitated irreversible diffusion (extracellular to periplasm)
   Tetradecanoate (n-C14:0) [extracellular space] → Tetradecanoate (n-C14:0) [periplasm]
   Genes: WP_093882615.1

17. Tetradecenoate transport via facilitated irreversible diffusion (extracellular to periplasm)
   Tetradecenoate (n-C14:1) [extracellular space] → Tetradecenoate (n-C14:1) [periplasm]
   Genes: WP_093882615.1

18. Novobiocin transport via diffusion (extracellular to periplasm)
   Novobiocin [extracellular space] ⇌ Novobiocin [periplasm]
   Genes: none (spontaneous)

19. Novobiocin transport via TolC system
   H+ [periplasm] + Novobiocin [periplasm] → H+ [cytosol] + Novobiocin [extracellular space]
   Genes: WP_093882418.1 and WP_093882419.1 and WP_093884290.1

20. Rifampin transport via diffusion (extracellular to periplasm)
   Rifampin [extracellular space] ⇌ Rifampin [periplasm]
   Genes: none (spontaneous)

21. Rifampin transport via TolC system
   H+ [periplasm] + Rifampin [periplasm] → H+ [cytosol] + Rifampin [extracellular space]
   Genes: WP_093882418.1 and WP_093882419.1 and WP_093884290.1

Genes: WP_093883852.1, WP_093882615.1, WP_093882418.1, WP_093882419.1, WP_093884290.1